Pathway: Metabolic pathways - Bacillus arachidis (part 6 of 8)
KEGG pathway bard01100
Organism: Bacillus arachidis (Prokaryotes > Bacteria > Bacilli > Bacillus)
Genes are placed on KEGG's reference pathway by orthology. The organism may not use every step.
Only part of this genome's gene assignments is listed here.

[Further reactions]
  L-Glutamate <=> L-Glutamine. L-Glutamine + H2O <=> L-Glutamate + Ammonia (R00256, EC 3.5.1.2, 6.3.5.5). Catalysed by glutaminase: glsA (QRY57_04200), QRY57_16190; carbamoyl-phosphate synthase large subunit: carB; carbamoyl-phosphate synthase small subunit: QRY57_19210; phosphoribosylformylglycinamidine synthase subunit PurQ / glutaminase: purQ.
  2-Oxoglutaramate <=> 2-Oxoglutarate. 2-Oxoglutaramate + H2O <=> 2-Oxoglutarate + Ammonia (R00269, EC 3.5.1.3). Catalysed by omega-amidase: QRY57_19955.
  L-Glutamate <=> D-Glutamate (R00260, EC 5.1.1.3). Catalysed by glutamate racemase: racE (QRY57_22105).
  2-Oxoglutarate <=> L-Glutamate. 2 L-Glutamate + NADP+ <=> L-Glutamine + 2-Oxoglutarate + NADPH + H+ (R00114, EC 1.4.1.13). Catalysed by glutamate synthase (NADPH) large chain: QRY57_04350.
  2-Oxoglutarate <=> L-Glutamate. L-Glutamate + NAD+ + H2O <=> 2-Oxoglutarate + Ammonia + NADH + H+ (R00243, EC 1.4.1.2). Catalysed by glutamate dehydrogenase: QRY57_08520, gudB (QRY57_09225).
  Glyoxylate <=> Glycolate. Glycolate + NADP+ <=> Glyoxylate + NADPH + H+ (R00465, EC 1.1.1.79). Catalysed by glyoxylate/hydroxypyruvate/2-ketogluconate reductase: QRY57_24125.
  (4R)-4-Hydroxy-2-oxoglutarate <=> L-erythro-4-Hydroxyglutamate. L-erythro-4-Hydroxyglutamate + 2-Oxoglutarate <=> (4R)-4-Hydroxy-2-oxoglutarate + L-Glutamate (R05052, EC 2.6.1.1). Catalysed by aspartate aminotransferase: aspB.
  (4R)-4-Hydroxy-2-oxoglutarate <=> L-erythro-4-Hydroxyglutamate. D-Aspartate + (4R)-4-Hydroxy-2-oxoglutarate <=> Oxaloacetate + L-erythro-4-Hydroxyglutamate (R05053, EC 2.6.1.21). Catalysed by D-alanine transaminase: dat (QRY57_12595), QRY57_25550.
  Pyridoxine <=> Pyridoxine phosphate. ATP + Pyridoxine <=> ADP + Pyridoxine phosphate (R01909, EC 2.7.1.35). Catalysed by pyridoxine kinase: pdxK (QRY57_26580).
  Glycine <=> L-2-Amino-3-oxobutanoic acid. Acetyl-CoA + Glycine <=> CoA + L-2-Amino-3-oxobutanoic acid (R00371, EC 2.3.1.29). Catalysed by glycine C-acetyltransferase: QRY57_04935.
  Ammonia <=> Hydroxylamine. Ammonia + NAD+ + H2O <=> Hydroxylamine + NADH + H+ (R00143, EC 1.7.99.1). Catalysed by hydroxylamine reductase: hcp (QRY57_12700).
  Ammonia <=> Carbamoyl phosphate. ATP + Ammonia + HCO3- <=> ADP + Carbamoyl phosphate + H2O (R00150, EC 2.7.2.2). Catalysed by carbamate kinase: arcC (QRY57_03810).
  L-Aspartate <=> D-Aspartate (R00491, EC 5.1.1.13). Catalysed by aspartate racemase: QRY57_13895.
  Acetate <=> Acetyl adenylate. ATP + Acetate <=> Diphosphate + Acetyl adenylate (R00316, EC 6.2.1.1). Catalysed by acetyl-CoA synthetase: QRY57_13335, QRY57_22840, acsA.
  Acetyl adenylate <=> Acetyl-CoA. Acetyl adenylate + CoA <=> AMP + Acetyl-CoA (R00236, EC 6.2.1.1). Catalysed by acetyl-CoA synthetase: QRY57_13335, QRY57_22840, acsA.
  Acetaldehyde <=> Acetate. Acetaldehyde + NAD+ + H2O <=> Acetate + NADH + H+ (R00710, EC 1.2.1.3). Catalysed by aldehyde dehydrogenase (NAD+): QRY57_08215, QRY57_16245, QRY57_17495, QRY57_23625.
  Pyruvate <=> (R)-Lactate. (R)-Lactate + 2 Ferricytochrome c <=> Pyruvate + 2 Ferrocytochrome c + 2 H+ (R00197, EC 1.1.2.4). Catalysed by D-lactate dehydrogenase (cytochrome): QRY57_17315.
  Pyruvate <=> Acetyl phosphate. Pyruvate + Orthophosphate + Oxygen <=> Acetyl phosphate + Hydrogen peroxide + CO2 (R00207, EC 1.2.3.3). Catalysed by pyruvate oxidase: QRY57_13040.
  Pyruvate <=> Acetyl-CoA. Acetyl-CoA + Formate <=> CoA + Pyruvate (R00212, EC 2.3.1.54). Catalysed by formate C-acetyltransferase: pflB (QRY57_04245).
  Pyruvate <=> (S)-Lactate. (S)-Lactate + NAD+ <=> Pyruvate + NADH + H+ (R00703, EC 1.1.1.27). Catalysed by L-lactate dehydrogenase: QRY57_10990, QRY57_23945, QRY57_24660.
  Pyruvate <=> L-Cysteine. L-Cysteine + H2O <=> Hydrogen sulfide + Pyruvate + Ammonia (R00782, EC 4.4.1.1, 4.4.1.13). Catalysed by cysteine-S-conjugate beta-lyase: metC; cysteine-S-conjugate beta-lyase: QRY57_24140; cystathionine gamma-lyase / homocysteine desulfhydrase: QRY57_21565.
  L-Cystine <=> Thiocysteine. L-Cystine + H2O <=> Pyruvate + Ammonia + Thiocysteine (R02408, EC 4.4.1.1, 4.4.1.13). Catalysed by cysteine-S-conjugate beta-lyase: metC; cysteine-S-conjugate beta-lyase: QRY57_24140; cystathionine gamma-lyase / homocysteine desulfhydrase: QRY57_21565.
  L-Cysteate <=> 3-Sulfopyruvate. L-Cysteate + 2-Oxoglutarate <=> 3-Sulfopyruvate + L-Glutamate (R02433, EC 2.6.1.1). Catalysed by aspartate aminotransferase: aspB.
  Pyruvate <=> D-Alanine. D-Alanine + 2-Oxoglutarate <=> Pyruvate + D-Glutamate (R01148, EC 2.6.1.21). Catalysed by D-alanine transaminase: dat, QRY57_25550.
  D-Alanine <=> D-Alanyl-D-alanine. ATP + 2 D-Alanine <=> ADP + Orthophosphate + D-Alanyl-D-alanine (R01150, EC 6.3.2.4). Catalysed by D-alanine-D-alanine ligase: QRY57_02960, QRY57_16515.
  D-Alanine <=> O-D-Alanyl-poly(ribitol phosphate). ATP + D-Alanine + Poly(ribitol phosphate) <=> AMP + Diphosphate + O-D-Alanyl-poly(ribitol phosphate) (R02718, EC 6.1.1.13). Catalysed by D-alanine--poly(phosphoribitol) ligase subunit 1: dltA (QRY57_08640); D-alanine--poly(phosphoribitol) ligase subunit 2: dltC (QRY57_08630).
  Pyruvate <=> D-Alanine. D-Amino acid + Pyruvate <=> 2-Oxo acid + D-Alanine (R01344, EC 2.6.1.21). Catalysed by D-alanine transaminase: dat, QRY57_25550.
  Pyruvate <=> Mercaptopyruvate. Mercaptopyruvate + Thioredoxin <=> Hydrogen sulfide + Pyruvate + Thioredoxin disulfide (R03105, EC 2.8.1.2). Catalysed by thiosulfate/3-mercaptopyruvate sulfurtransferase: QRY57_09660.
  L-Cysteine <=> D-Cysteine (R00903, EC 5.1.1.10). Catalysed by amino-acid racemase: QRY57_12455, QRY57_23415.
  D-Cysteine <=> Pyruvate. D-Cysteine + H2O <=> Hydrogen sulfide + Ammonia + Pyruvate (R01874, EC 4.4.1.15). Catalysed by D-cysteine desulfhydrase: QRY57_15460.
  3-Sulfinylpyruvate <=> 3-Sulfino-L-alanine. 3-Sulfino-L-alanine + 2-Oxoglutarate <=> 3-Sulfinylpyruvate + L-Glutamate (R02619, EC 2.6.1.1). Catalysed by aspartate aminotransferase: aspB.
  L-Cysteine + [Enzyme]-cysteine <=> [Enzyme]-S-sulfanylcysteine. [Enzyme]-cysteine + L-Cysteine <=> [Enzyme]-S-sulfanylcysteine + L-Alanine (R07460, EC 2.8.1.7). Catalysed by cysteine desulfurase: QRY57_21690, QRY57_21845, QRY57_22855.
  Taurine <=> Sulfoacetaldehyde. Taurine + Pyruvate <=> Sulfoacetaldehyde + L-Alanine (R05652, EC 2.6.1.77). Catalysed by taurine-pyruvate aminotransferase: QRY57_09800, QRY57_17265.
  Mercaptopyruvate <=> L-Cysteine. L-Cysteine + 2-Oxoglutarate <=> Mercaptopyruvate + Glutamate (R00896, EC 2.6.1.1). Catalysed by aspartate aminotransferase: aspB.
  Phosphoenolpyruvate <=> Pyruvate. Nucleoside triphosphate + Pyruvate <=> NDP + Phosphoenolpyruvate (R02320, EC 2.7.1.40). Catalysed by pyruvate kinase: QRY57_18205, pyk.
  Oxaloacetate <=> L-Aspartate. L-Aspartate + H2O + Oxygen <=> Oxaloacetate + Ammonia + Hydrogen peroxide (R00357, EC 1.4.3.16, 1.4.3.2). Catalysed by L-aspartate oxidase: nadB; L-amino-acid oxidase: QRY57_07475, QRY57_11315.
  2-Oxoglutarate <=> Succinyl-CoA. 2-Oxoglutarate + CoA + NAD+ <=> Succinyl-CoA + CO2 + NADH + H+ (R08549, EC 1.2.1.105). Catalysed by 2-oxoglutarate dehydrogenase E1 component: QRY57_08005; dihydrolipoyl dehydrogenase: lpdA; 2-oxoglutarate dehydrogenase E2 component (dihydrolipoamide succinyltransferase): odhB.
  D-Glutamate <=> D-Glutamine. D-Glutamine + H2O <=> D-Glutamate + Ammonia (R01579, EC 3.5.1.2). Catalysed by glutaminase: glsA, QRY57_16190; phosphoribosylformylglycinamidine synthase subunit PurQ / glutaminase: purQ.
  L-Glutamine <=> D-Glutamine (R00579, EC 5.1.1.10). Catalysed by amino-acid racemase: QRY57_12455, QRY57_23415.
  5'-Methylthioadenosine <=> 5'-S-Methyl-5'-thioinosine. 5'-Methylthioadenosine + H2O <=> 5'-S-Methyl-5'-thioinosine + Ammonia (R09660, EC 3.5.4.31). Catalysed by 5-methylthioadenosine/S-adenosylhomocysteine deaminase: QRY57_10470.
  2-Hydroxy-6-oxoocta-2,4,7-trienoate <=> 3-Vinylcatechol. 3-Vinylcatechol + Oxygen <=> 2-Hydroxy-6-oxoocta-2,4,7-trienoate (R05404, EC 1.13.11.2). Catalysed by catechol 2,3-dioxygenase: QRY57_21515.
  2-Methylpropanoyl-CoA <=> 2-Methylprop-2-enoyl-CoA. 2-Methylpropanoyl-CoA + Acceptor <=> 2-Methylprop-2-enoyl-CoA + Reduced acceptor (R02661, EC 1.3.8.1, 1.3.8.7). Catalysed by butyryl-CoA dehydrogenase: acdA; acyl-CoA dehydrogenase: QRY57_23095.
  (S)-3-Hydroxyisobutyrate <=> (S)-Methylmalonate semialdehyde. (S)-3-Hydroxyisobutyrate + NAD+ <=> (S)-Methylmalonate semialdehyde + NADH + H+ (R05066, EC 1.1.1.31). Catalysed by 3-hydroxyisobutyrate dehydrogenase: QRY57_12910, QRY57_19995.
  (S)-Methylmalonate semialdehyde <=> Propanoyl-CoA. (S)-Methylmalonate semialdehyde + CoA + NAD+ <=> Propanoyl-CoA + CO2 + NADH + H+ (R00935, EC 1.2.1.27). Catalysed by malonate-semialdehyde dehydrogenase (acetylating) / methylmalonate-semialdehyde dehydrogenase: QRY57_12915, QRY57_17270.
  (S)-Methylmalonate semialdehyde <=> Methylmalonate. (S)-Methylmalonate semialdehyde + NAD+ + H2O <=> Methylmalonate + NADH + H+ (R03869, EC 1.2.1.3). Catalysed by aldehyde dehydrogenase (NAD+): QRY57_08215, QRY57_16245, QRY57_17495, QRY57_23625.
  (S)-Methylmalonate semialdehyde <=> L-3-Aminoisobutanoate. L-3-Aminoisobutanoate + 2-Oxoglutarate <=> (S)-Methylmalonate semialdehyde + L-Glutamate (R04188, EC 2.6.1.22). Catalysed by 4-aminobutyrate aminotransferase / (S)-3-amino-2-methylpropionate transaminase / 5-aminovalerate transaminase: gabT.
  2-Methylpropanoyl-CoA <=> [Dihydrolipoyllysine-residue (2-methylpropanoyl)transferase] S-(2-methylpropanoyl)dihydrolipoyllysine. 2-Methylpropanoyl-CoA + Enzyme N6-(dihydrolipoyl)lysine <=> CoA + [Dihydrolipoyllysine-residue (2-methylpropanoyl)transferase] S-(2-methylpropanoyl)dihydrolipoyllysine (R02662, EC 2.3.1.168). Catalysed by 2-oxoisovalerate dehydrogenase E2 component (dihydrolipoyl transacylase): QRY57_20600.
  Phenylpyruvate <=> 2-Hydroxyphenylacetate. Phenylpyruvate + Oxygen <=> 2-Hydroxyphenylacetate + CO2 (R01372, EC 1.13.11.27). Catalysed by 4-hydroxyphenylpyruvate dioxygenase: hppD.
  D-Phenylalanine <=> Phenylpyruvate. D-Phenylalanine + 2-Oxoglutarate <=> Phenylpyruvate + D-Glutamate (R01582, EC 2.6.1.21). Catalysed by D-alanine transaminase: dat, QRY57_25550.
  L-Phenylalanine <=> Phenylpyruvate. L-Phenylalanine + H2O + Oxygen <=> Phenylpyruvate + Ammonia + Hydrogen peroxide (R00689, EC 1.4.3.2). Catalysed by L-amino-acid oxidase: QRY57_07475, QRY57_11315.
  2-Phenylacetamide <=> Phenylacetic acid. 2-Phenylacetamide + H2O <=> Phenylacetic acid + Ammonia (R02540, EC 3.5.1.4). Catalysed by amidase: QRY57_11530.
  2,5-Dihydroxybenzoate <=> Maleylpyruvate. 2,5-Dihydroxybenzoate + Oxygen <=> Maleylpyruvate (R02656, EC 1.13.11.4). Catalysed by gentisate 1,2-dioxygenase: QRY57_17005.
  L-Phenylalanine <=> L-Tyrosine. Tetrahydrobiopterin + L-Phenylalanine + Oxygen <=> Dihydrobiopterin + L-Tyrosine + H2O (R01795, EC 1.14.16.1). Catalysed by phenylalanine-4-hydroxylase: QRY57_21505.
  Mandelonitrile <=> Prunasin. Prunasin + H2O <=> Mandelonitrile + D-Glucose (R02558, EC 3.2.1.21). Catalysed by beta-glucosidase: QRY57_16500.
  Prunasin <=> Amygdalin. Prunasin + D-Glucose <=> Amygdalin + H2O (R02985, EC 3.2.1.21). Catalysed by beta-glucosidase: QRY57_16500.
  Quercetin <=> Isoquercitrin. Isoquercitrin + H2O <=> Quercetin + beta-D-Glucose (R13065, EC 3.2.1.21). Catalysed by beta-glucosidase: QRY57_16500.
  Itaconate <=> Itaconyl-CoA. ATP + Itaconate + CoA <=> ADP + Orthophosphate + Itaconyl-CoA (R02404, EC 6.2.1.5). Catalysed by succinyl-CoA synthetase alpha subunit: sucD; succinyl-CoA synthetase beta subunit: sucC.
  Glycerone phosphate <=> Methylglyoxal. Glycerone phosphate <=> Methylglyoxal + Orthophosphate (R01016, EC 4.2.3.3). Catalysed by methylglyoxal synthase: mgsA (QRY57_09445).
  GTP <=> Guanosine 3'-diphosphate 5'-triphosphate. ATP + GTP <=> AMP + Guanosine 3'-diphosphate 5'-triphosphate (R00429, EC 2.7.6.5). Catalysed by GTP diphosphokinase / guanosine-3',5'-bis(diphosphate) 3'-diphosphatase: relA (QRY57_21735); GTP pyrophosphokinase: QRY57_07710, QRY57_21450.
  Guanosine 3'-diphosphate 5'-triphosphate <=> Guanosine 3',5'-bis(diphosphate). Guanosine 3'-diphosphate 5'-triphosphate + H2O <=> Guanosine 3',5'-bis(diphosphate) + Orthophosphate (R03409, EC 3.6.1.11, 3.6.1.40). Catalysed by exopolyphosphatase / guanosine-5'-triphosphate,3'-diphosphate pyrophosphatase: QRY57_19760.
  Guanosine 3',5'-bis(diphosphate) <=> GDP. Guanosine 3',5'-bis(diphosphate) + H2O <=> GDP + Diphosphate (R00336, EC 3.1.7.2). Catalysed by GTP diphosphokinase / guanosine-3',5'-bis(diphosphate) 3'-diphosphatase: relA.
  GDP <=> GTP. GTP + Pyruvate <=> GDP + Phosphoenolpyruvate (R00430, EC 2.7.1.40). Catalysed by pyruvate kinase: QRY57_18205, pyk.
  Guanosine <=> Guanine. Guanosine + H2O <=> Guanine + D-Ribose (R01677, EC 3.2.2.1). Catalysed by purine nucleosidase: QRY57_01055, QRY57_17480.
  Guanine <=> GMP. GMP + Diphosphate <=> Guanine + 5-Phospho-alpha-D-ribose 1-diphosphate (R01229, EC 2.4.2.22, 2.4.2.8). Catalysed by hypoxanthine phosphoribosyltransferase: hpt (QRY57_02010), hpt (QRY57_23765); xanthine phosphoribosyltransferase: QRY57_09625.
  Xanthosine <=> Xanthine. Xanthosine + H2O <=> Xanthine + D-Ribose (R02143, EC 3.2.2.1). Catalysed by purine nucleosidase: QRY57_01055, QRY57_17480.
  Xanthine <=> Xanthosine 5'-phosphate. Xanthosine 5'-phosphate + Diphosphate <=> Xanthine + 5-Phospho-alpha-D-ribose 1-diphosphate (R02142, EC 2.4.2.22, 2.4.2.8). Catalysed by hypoxanthine phosphoribosyltransferase: hpt; xanthine phosphoribosyltransferase: QRY57_09625.
  Xanthosine 5'-phosphate <=> Xanthosine. Xanthosine 5'-phosphate + H2O <=> Xanthosine + Orthophosphate (R02719, EC 3.1.3.5). Catalysed by 5'-nucleotidase: QRY57_08985, QRY57_20285, QRY57_24565.
  Xanthosine <=> Xanthine. Xanthosine + Orthophosphate <=> Xanthine + alpha-D-Ribose 1-phosphate (R02297, EC 2.4.2.1). Catalysed by purine-nucleoside phosphorylase: QRY57_20215; purine-nucleoside phosphorylase: deoD.
  dGTP <=> dGMP. dGTP + H2O <=> dGMP + Diphosphate (R01855, EC 3.6.1.-). Catalysed by XTP/dITP diphosphohydrolase: QRY57_22090.
  Deoxyguanosine <=> dGMP. ATP + Deoxyguanosine <=> ADP + dGMP (R01967, EC 2.7.1.113). Catalysed by deoxyguanosine kinase: QRY57_01745.
  Deoxyguanosine <=> dGMP. dGMP + H2O <=> Deoxyguanosine + Orthophosphate (R01968, EC 3.1.3.5). Catalysed by 5'-nucleotidase: QRY57_08985, QRY57_20285, QRY57_24565.
  Deoxyguanosine <=> Guanine. Deoxyguanosine + Orthophosphate <=> Guanine + 2-Deoxy-D-ribose 1-phosphate (R01969, EC 2.4.2.1). Catalysed by purine-nucleoside phosphorylase: QRY57_20215; purine-nucleoside phosphorylase: deoD.
  GTP <=> dGTP. GTP + Formate <=> dGTP + CO2 + H2O (R11633, EC 1.1.98.6). Catalysed by ribonucleoside-triphosphate reductase (formate): QRY57_17670.
  Dihydrofolate <=> Folate. Dihydrofolate + NAD+ <=> Folate + NADH + H+ (R02235, EC 1.5.1.3). Catalysed by dihydrofolate reductase: QRY57_12510.
  Folate <=> Tetrahydrofolate. Tetrahydrofolate + 2 NAD+ <=> Folate + 2 NADH + 2 H+ (R00937, EC 1.5.1.3). Catalysed by dihydrofolate reductase: QRY57_12510.
  Folinic acid <=> 5,10-Methenyltetrahydrofolate. ATP + Folinic acid + H+ <=> ADP + Orthophosphate + 5,10-Methenyltetrahydrofolate (R02301, EC 6.3.3.2). Catalysed by 5-formyltetrahydrofolate cyclo-ligase: QRY57_21070.
  Tetrahydrofolate <=> 10-Formyltetrahydrofolate. L-Methionyl-tRNA + 10-Formyltetrahydrofolate <=> Tetrahydrofolate + N-Formylmethionyl-tRNA (R03940, EC 2.1.2.9). Catalysed by methionyl-tRNA formyltransferase: fmt (QRY57_19105).
  Tetrahydrofolate <=> 5,10-Methenyltetrahydrofolate. 5'-Phosphoribosylglycinamide + 5,10-Methenyltetrahydrofolate + H2O <=> 5'-Phosphoribosyl-N-formylglycinamide + Tetrahydrofolate (R04326, EC 2.1.2.2). Catalysed by phosphoribosylglycinamide formyltransferase 1: purN.
  Folate <=> Tetrahydrofolate. Tetrahydrofolate + 2 NADP+ <=> Folate + 2 NADPH + 2 H+ (R00940, EC 1.5.1.3). Catalysed by dihydrofolate reductase: QRY57_12510.
  Dihydrofolate <=> Folate. Dihydrofolate + NADP+ <=> Folate + NADPH + H+ (R02236, EC 1.5.1.3). Catalysed by dihydrofolate reductase: QRY57_12510.
  L-Methionine <=> 4-Methylthio-2-oxobutanoic acid. L-Methionine + H2O + Oxygen <=> 4-Methylthio-2-oxobutanoic acid + Ammonia + Hydrogen peroxide (R00648, EC 1.4.3.2). Catalysed by L-amino-acid oxidase: QRY57_07475, QRY57_11315.
  L-Methionine <=> Methanethiol. O-Acetyl-L-homoserine + Methanethiol <=> L-Methionine + Acetate (R00651, EC 2.5.1.49). Catalysed by O-acetylhomoserine (thiol)-lyase: QRY57_26545.
  Thiosulfate <=> Sulfite. Thiosulfate + Cyanide ion <=> Sulfite + Thiocyanate (R01931, EC 2.8.1.1). Catalysed by thiosulfate/3-mercaptopyruvate sulfurtransferase: QRY57_09660.
  P1,P4-Bis(5'-adenosyl)tetraphosphate <=> ADP. P1,P4-Bis(5'-adenosyl)tetraphosphate + H2O <=> 2 ADP (R00125, EC 3.6.1.41). Catalysed by bis(5'-nucleosyl)-tetraphosphatase (symmetrical): yqeK (QRY57_21400).
  Adenosine <=> Adenine. Adenosine + H2O <=> Adenine + D-Ribose (R01245, EC 3.2.2.1). Catalysed by purine nucleosidase: QRY57_01055, QRY57_17480.
  Adenosine <=> Adenine. Adenosine + Orthophosphate <=> Adenine + alpha-D-Ribose 1-phosphate (R01561, EC 2.4.2.1). Catalysed by purine-nucleoside phosphorylase: QRY57_20215; purine-nucleoside phosphorylase: deoD; purine-nucleoside/S-methyl-5'-thioadenosine phosphorylase / adenosine deaminase: pgeF.
  AMP <=> Adenine. AMP + Diphosphate <=> Adenine + 5-Phospho-alpha-D-ribose 1-diphosphate (R00190, EC 2.4.2.7). Catalysed by adenine phosphoribosyltransferase: QRY57_21740.
  dATP <=> dADP. dATP + Pyruvate <=> dADP + Phosphoenolpyruvate (R01138, EC 2.7.1.40). Catalysed by pyruvate kinase: QRY57_18205, pyk.
  dADP <=> dAMP. ATP + dAMP <=> ADP + dADP (R01547, EC 2.7.4.3). Catalysed by adenylate kinase: QRY57_02420.
  dAMP <=> Deoxyadenosine. dAMP + H2O <=> Deoxyadenosine + Orthophosphate (R02088, EC 3.1.3.5). Catalysed by 5'-nucleotidase: QRY57_08985, QRY57_20285, QRY57_24565.
  Deoxyadenosine <=> Adenine. Deoxyadenosine + Orthophosphate <=> Adenine + 2-Deoxy-D-ribose 1-phosphate (R02557, EC 2.4.2.1). Catalysed by purine-nucleoside phosphorylase: QRY57_20215; purine-nucleoside phosphorylase: deoD.
  dAMP <=> Deoxyadenosine. ATP + Deoxyadenosine <=> ADP + dAMP (R02089, EC 2.7.1.76). Catalysed by deoxyadenosine/deoxycytidine kinase: QRY57_01740.
  ATP <=> dATP. ATP + Formate <=> dATP + CO2 + H2O (R11634, EC 1.1.98.6). Catalysed by ribonucleoside-triphosphate reductase (formate): QRY57_17670.
  L-Methionine <=> Methanethiol. L-Methionine + H2O <=> Methanethiol + Ammonia + 2-Oxobutanoate (R00654, EC 4.4.1.11). Catalysed by methionine-gamma-lyase: megL (QRY57_22885).
  L-Methionine <=> L-Methionine S-oxide. L-Methionine + Thioredoxin disulfide + H2O <=> L-Methionine S-oxide + Thioredoxin (R02025, EC 1.8.4.14). Catalysed by L-methionine (R)-S-oxide reductase: QRY57_22880.
  Cob(I)yrinate a,c diamide <=> Adenosyl cobyrinate a,c diamide. Cob(I)yrinate a,c diamide + ATP <=> Adenosyl cobyrinate a,c diamide + Triphosphate (R05220, EC 2.5.1.17). Catalysed by cob(I)alamin adenosyltransferase: QRY57_09165.
  1-(5'-Phosphoribosyl)-5-amino-4-imidazolecarboxamide <=> 5-Amino-4-imidazolecarboxyamide. 1-(5'-Phosphoribosyl)-5-amino-4-imidazolecarboxamide + Diphosphate <=> 5-Amino-4-imidazolecarboxyamide + 5-Phospho-alpha-D-ribose 1-diphosphate (R04378, EC 2.4.2.7). Catalysed by adenine phosphoribosyltransferase: QRY57_21740.
  Inosine <=> Hypoxanthine. Inosine + H2O <=> Hypoxanthine + D-Ribose (R01770, EC 3.2.2.1). Catalysed by purine nucleosidase: QRY57_01055, QRY57_17480.
  Hypoxanthine <=> Deoxyinosine. Deoxyinosine + Orthophosphate <=> Hypoxanthine + 2-Deoxy-D-ribose 1-phosphate (R02748, EC 2.4.2.1). Catalysed by purine-nucleoside phosphorylase: QRY57_20215; purine-nucleoside phosphorylase: deoD.
  IMP <=> Hypoxanthine. IMP + Diphosphate <=> Hypoxanthine + 5-Phospho-alpha-D-ribose 1-diphosphate (R01132, EC 2.4.2.8). Catalysed by hypoxanthine phosphoribosyltransferase: hpt.
  IMP <=> GMP. IMP + Ammonia + NADP+ <=> GMP + NADPH + H+ (R01134, EC 1.7.1.7). Catalysed by GMP reductase: guaC (QRY57_26765).
  Dimethylallyl diphosphate <=> tRNA containing 6-isopentenyladenosine. Dimethylallyl diphosphate + tRNA adenine <=> Diphosphate + tRNA containing 6-isopentenyladenosine (R01122, EC 2.5.1.75). Catalysed by tRNA dimethylallyltransferase: miaA (QRY57_18340).
  3-Methyl-2-oxobutanoic acid <=> L-Valine. L-Valine + H2O + NAD+ <=> 3-Methyl-2-oxobutanoic acid + Ammonia + NADH + H+ (R01434, EC 1.4.1.9). Catalysed by leucine dehydrogenase: QRY57_20625.
  3-Methyl-2-oxobutanoic acid <=> [Dihydrolipoyllysine-residue (2-methylpropanoyl)transferase] S-(2-methylpropanoyl)dihydrolipoyllysine. 3-Methyl-2-oxobutanoic acid + Enzyme N6-(lipoyl)lysine <=> [Dihydrolipoyllysine-residue (2-methylpropanoyl)transferase] S-(2-methylpropanoyl)dihydrolipoyllysine + CO2 (R01701, EC 1.2.4.4). Catalysed by 2-oxoisovalerate dehydrogenase E1 component subunit alpha: bfmBAA; 2-oxoisovalerate dehydrogenase E1 component subunit beta: bfmBAB.
  2-Oxobutanoate <=> Propanoyl-CoA. 2-Oxobutanoate + CoA <=> Propanoyl-CoA + Formate (R06987, EC 2.3.1.54). Catalysed by formate C-acetyltransferase: pflB.
  2-Oxobutanoate <=> 2-(alpha-Hydroxypropyl)thiamine diphosphate. 2-Oxobutanoate + Thiamin diphosphate <=> 2-(alpha-Hydroxypropyl)thiamine diphosphate + CO2 (R10996, EC 1.2.4.4). Catalysed by 2-oxoisovalerate dehydrogenase E1 component subunit alpha: bfmBAA; 2-oxoisovalerate dehydrogenase E1 component subunit beta: bfmBAB.
  2-(alpha-Hydroxypropyl)thiamine diphosphate <=> Enzyme N6-(S-propyldihydrolipoyl)lysine. 2-(alpha-Hydroxypropyl)thiamine diphosphate + Enzyme N6-(lipoyl)lysine <=> Enzyme N6-(S-propyldihydrolipoyl)lysine + Thiamin diphosphate (R10997, EC 1.2.4.4). Catalysed by 2-oxoisovalerate dehydrogenase E1 component subunit alpha: bfmBAA; 2-oxoisovalerate dehydrogenase E1 component subunit beta: bfmBAB.
  (S)-3-Methyl-2-oxopentanoic acid <=> L-Isoleucine. L-Isoleucine + NAD+ + H2O <=> (S)-3-Methyl-2-oxopentanoic acid + Ammonia + NADH + H+ (R02196, EC 1.4.1.9). Catalysed by leucine dehydrogenase: QRY57_20625.
  (S)-3-Methyl-2-oxopentanoic acid <=> [Dihydrolipoyllysine-residue (2-methylpropanoyl)transferase] S-(2-methylbutanoyl)dihydrolipoyllysine. (S)-3-Methyl-2-oxopentanoic acid + Enzyme N6-(lipoyl)lysine <=> [Dihydrolipoyllysine-residue (2-methylpropanoyl)transferase] S-(2-methylbutanoyl)dihydrolipoyllysine + CO2 (R04225, EC 1.2.4.4). Catalysed by 2-oxoisovalerate dehydrogenase E1 component subunit alpha: bfmBAA; 2-oxoisovalerate dehydrogenase E1 component subunit beta: bfmBAB.
  (S)-2-Methylbutanoyl-CoA <=> [Dihydrolipoyllysine-residue (2-methylpropanoyl)transferase] S-(2-methylbutanoyl)dihydrolipoyllysine. (S)-2-Methylbutanoyl-CoA + Enzyme N6-(dihydrolipoyl)lysine <=> CoA + [Dihydrolipoyllysine-residue (2-methylpropanoyl)transferase] S-(2-methylbutanoyl)dihydrolipoyllysine (R03174, EC 2.3.1.168). Catalysed by 2-oxoisovalerate dehydrogenase E2 component (dihydrolipoyl transacylase): QRY57_20600.
  D-Fructose 1-phosphate <=> Glycerone phosphate. D-Fructose 1-phosphate <=> Glycerone phosphate + D-Glyceraldehyde (R02568, EC 4.1.2.13). Catalysed by fructose-bisphosphate aldolase, class II: QRY57_26210.
  D-Fructose 1-phosphate <=> D-Fructose 1,6-bisphosphate. ATP + D-Fructose 1-phosphate <=> ADP + D-Fructose 1,6-bisphosphate (R13203, EC 2.7.1.56). Catalysed by 1-phosphofructokinase: pfkB (QRY57_18360).
  D-Fructose <=> D-Fructose 1-phosphate. Protein N(pi)-phospho-L-histidine + D-Fructose <=> Protein histidine + D-Fructose 1-phosphate (R03232, EC 2.7.1.202). Catalysed by fructose PTS system EIIBC or EIIC component: QRY57_18355.
  alpha-D-Glucose <=> beta-D-Glucose (R01602, EC 5.1.3.3). Catalysed by aldose 1-epimerase: QRY57_23605.
  beta-D-Glucose <=> beta-D-Glucose 6-phosphate. ATP + beta-D-Glucose <=> ADP + beta-D-Glucose 6-phosphate (R01600, EC 2.7.1.2). Catalysed by glucokinase: QRY57_21060.
  alpha-D-Glucose <=> Dextrin. Dextrin + H2O <=> D-Glucose + Dextrin (R01791, EC 3.2.1.10). Catalysed by oligo-1,6-glucosidase: QRY57_19860.
  alpha-D-Glucose 6-phosphate <=> alpha-D-Glucose. Protein N(pi)-phospho-L-histidine + D-Glucose <=> Protein histidine + alpha-D-Glucose 6-phosphate (R02738, EC 2.7.1.199). Catalysed by sugar PTS system EIIA component: QRY57_26130; glucose PTS system EIICBA or EIICB component: ptsG (QRY57_20035).
  CTP <=> CMP. CTP + H2O <=> CMP + Diphosphate (R00515, EC 3.6.1.-). Catalysed by nucleoside triphosphate pyrophosphatase: QRY57_21960.
  CMP <=> Cytidine. CMP + H2O <=> Cytidine + Orthophosphate (R00511, EC 3.1.3.5). Catalysed by 5'-nucleotidase: QRY57_08985, QRY57_20285, QRY57_24565.
  Cytidine <=> Uridine. Cytidine + H2O <=> Uridine + Ammonia (R01878, EC 3.5.4.5). Catalysed by cytidine deaminase: QRY57_10800, QRY57_21245.
  Cytidine <=> Cytosine. Cytidine + Orthophosphate <=> Cytosine + alpha-D-Ribose 1-phosphate (R02296, EC 2.4.2.2). Catalysed by pyrimidine-nucleoside phosphorylase: QRY57_10795, QRY57_20210.
  CMP <=> Cytidine. ATP + Cytidine <=> ADP + CMP (R00513, EC 2.7.1.48). Catalysed by uridine kinase: QRY57_15060, udk (QRY57_21610).
  CMP <=> Cytidine. UTP + Cytidine <=> UDP + CMP (R00516). Catalysed by uridine kinase: QRY57_15060, udk.
  CMP <=> Cytidine. GTP + Cytidine <=> GDP + CMP (R00517, EC 2.7.1.48). Catalysed by uridine kinase: QRY57_15060, udk.
  CMP <=> Cytidine. dATP + Cytidine <=> dADP + CMP (R01548). Catalysed by uridine kinase: QRY57_15060, udk.
  CMP <=> Cytidine. dGTP + Cytidine <=> dGDP + CMP (R02091). Catalysed by uridine kinase: QRY57_15060, udk.
  CMP <=> Cytidine. dCTP + Cytidine <=> dCDP + CMP (R02371). Catalysed by uridine kinase: QRY57_15060, udk.
  CMP <=> Cytidine. dUTP + Cytidine <=> dUDP + CMP (R02372). Catalysed by uridine kinase: QRY57_15060, udk.
  CDP <=> CMP. ATP + CMP <=> ADP + CDP (R00512, EC 2.7.4.25). Catalysed by CMP/dCMP kinase: cmk (QRY57_09260).
  dUDP <=> dUMP. ATP + dUMP <=> ADP + dUDP (R02098, EC 2.7.4.9). Catalysed by dTMP kinase: tmk.
  dUMP <=> dCMP. dCMP + H2O <=> dUMP + Ammonia (R01663, EC 3.5.4.12). Catalysed by dCMP deaminase: QRY57_21375.
  dUTP <=> UTP. UTP + Formate <=> dUTP + CO2 + H2O (R11635, EC 1.1.98.6). Catalysed by ribonucleoside-triphosphate reductase (formate): QRY57_17670.
  CTP <=> dCTP. CTP + Formate <=> dCTP + CO2 + H2O (R11636, EC 1.1.98.6). Catalysed by ribonucleoside-triphosphate reductase (formate): QRY57_17670.
  L-Lysine <=> (3S)-3,6-Diaminohexanoate (R00461, EC 5.4.3.2). Catalysed by lysine 2,3-aminomutase: ablA (QRY57_07120), ablA (QRY57_12775).
  Glutaryl-CoA <=> Glutaconyl-1-CoA. Glutaryl-CoA + Acceptor <=> Glutaconyl-1-CoA + Reduced acceptor (R05579, EC 1.3.99.32). Catalysed by glutaryl-CoA dehydrogenase (non-decarboxylating): QRY57_08555.
  D-Lysine <=> 6-Amino-2-oxohexanoate. D-Lysine + 2-Oxo acid <=> 6-Amino-2-oxohexanoate + D-Amino acid (R02851, EC 2.6.1.21). Catalysed by D-alanine transaminase: dat, QRY57_25550.
  L-Serine <=> D-Serine (R00589, EC 5.1.1.10). Catalysed by amino-acid racemase: QRY57_12455, QRY57_23415.
  D-Serine <=> Pyruvate. D-Serine <=> Pyruvate + Ammonia (R00221, EC 4.3.1.18). Catalysed by D-serine dehydratase: QRY57_10125.
  L-Serine <=> Dehydroalanine. L-Serine <=> Dehydroalanine + H2O (R00590, EC 4.3.1.17). Catalysed by L-serine dehydratase: sdaAA, sdaAB.
  L-Serine <=> 5,10-Methylenetetrahydromethanopterin. L-Serine + 5,6,7,8-Tetrahydromethanopterin <=> 5,10-Methylenetetrahydromethanopterin + Glycine + H2O (R09099, EC 2.1.2.1). Catalysed by glycine hydroxymethyltransferase: glyA.
  Uroporphyrinogen I <=> Coproporphyrinogen I. Uroporphyrinogen I <=> Coproporphyrinogen I + 4 CO2 (R04972, EC 4.1.1.37). Catalysed by uroporphyrinogen decarboxylase: hemE.
  Heme <=> Heme O. Heme + H2O + trans,trans-Farnesyl diphosphate <=> Heme O + Diphosphate (R07411, EC 2.5.1.141). Catalysed by heme o synthase: cyoE (QRY57_10240), cyoE (QRY57_19495).
  Heme O <=> Heme A. Heme O + H2O + 2 Acceptor <=> Heme A + 2 Reduced acceptor (R07412, EC 1.17.99.9). Catalysed by heme a synthase: QRY57_19500.
  L-Proline <=> Hydroxyproline. L-Proline + 2-Oxoglutarate + Oxygen <=> Hydroxyproline + Succinate + CO2 (R01252, EC 1.14.11.2). Catalysed by prolyl 4-hydroxylase: QRY57_02675, QRY57_22355.
  Hydroxyproline <=> L-1-Pyrroline-3-hydroxy-5-carboxylate. Hydroxyproline + NAD+ <=> L-1-Pyrroline-3-hydroxy-5-carboxylate + NADH + H+ (R03291, EC 1.5.1.2). Catalysed by pyrroline-5-carboxylate reductase: proC, proI.
  Hydroxyproline <=> L-1-Pyrroline-3-hydroxy-5-carboxylate. Hydroxyproline + NADP+ <=> L-1-Pyrroline-3-hydroxy-5-carboxylate + NADPH + H+ (R03293, EC 1.5.1.2). Catalysed by pyrroline-5-carboxylate reductase: proC, proI.
  L-Proline <=> D-Proline (R01255, EC 5.1.1.4). Catalysed by proline racemase: QRY57_05715, QRY57_05720, QRY57_06445.
  alpha-D-Ribose 1-phosphate <=> D-Ribose 5-phosphate (R01057, EC 5.4.2.2, 5.4.2.7). Catalysed by phosphoglucomutase: QRY57_24265; phosphopentomutase: deoB (QRY57_20220).
  UMP <=> UTP. UTP + H2O <=> UMP + Diphosphate (R00662, EC 3.6.1.-). Catalysed by nucleoside triphosphate pyrophosphatase: QRY57_21960.
  UMP <=> Uridine. UMP + H2O <=> Uridine + Orthophosphate (R00963, EC 3.1.3.5). Catalysed by 5'-nucleotidase: QRY57_08985, QRY57_20285, QRY57_24565.
